Model Exported from COBRA Toolbox (duartetorreserick/Genome-scale_metabolic_reconstruction), a genome-scale metabolic model of an organism or community that the file does not name: subsystems with one or two reactions (part 3 of 3)
The model file names no subsystems; reactions are grouped by the subsystem or pathway that their identifiers have in BiGG, VMH, KEGG or MetaCyc, so a group may be only a fragment of its pathway.

- 2 hydrogen peroxide → 2 H2O + oxygen in the cytosol. hydrogen-peroxide:hydrogen-peroxide oxidoreductase (EC 1.11.1.21, 1.11.1.6), encoded by G_PHVUL.009G011100 or G_PHVUL.001G001000.
Subsystem: superoxide radicals degradation

- ATP + D-myo-inositol (1,4,5,6)-tetrakisphosphate → H+ + ADP + D-myo-inositol 1,3,4,5,6-pentakisphosphate in the cytosol. ATP:1D-myo-inositol-1,4,5-trisphosphate 6-phosphotransferase (EC 2.7.1.151), encoded by G_PHVUL.011G214900.
Subsystem: 1D-myo-inositol hexakisphosphate biosynthesis I (from Ins(1,4,5)P3)

- an oxidized electron carrier + a reduced thioredoxin → a reduced two electron carrier + an oxidized thioredoxin in the cytosol. THIOREDOXIN-RXN, no gene assigned.
- H+ + NADPH + an oxidized thioredoxin → NADP+ + a reduced thioredoxin in the cytosol. NADP-thioredoxin reductase (EC 1.8.1.9), encoded by G_PHVUL.003G102000 or G_PHVUL.003G101900 or G_PHVUL.003G271900 or G_PHVUL.003G290400 or G_PHVUL.009G233500 or G_PHVUL.009G215800 or G_PHVUL.009G205000 or G_PHVUL.009G177000 or G_PHVUL.011G122900 or G_PHVUL.008G156300 or G_PHVUL.008G055800 or G_PHVUL.008G016400 or G_PHVUL.007G165700 or G_PHVUL.007G239200 or G_PHVUL.007G251800 or G_PHVUL.007G155300 or G_PHVUL.007G165800 or G_PHVUL.007G165900 or G_PHVUL.001G203300 or G_PHVUL.001G203600 or G_PHVUL.001G090300 or G_PHVUL.001G036900 or G_PHVUL.001G143700 or G_PHVUL.001G203500 or G_PHVUL.001G203200 or G_PHVUL.006G162700 or G_PHVUL.006G181300 or G_PHVUL.006G162600 or G_PHVUL.002G166500 or G_PHVUL.002G119000.
Subsystem: thioredoxin pathway

- H2O + (Z)-3-ureidoacrylate peracid ⇌ H+ + carbamate + (Z)-3-peroxyaminoacrylate in the cytosol. (Z)-3-ureidoacrylate-peracid amidohydrolase, encoded by G_PHVUL.010G147700 or G_PHVUL.010G147800.
Subsystem: uracil degradation III

- 2 ATP + ammonium + hydrogencarbonate → 2 H+ + 2 ADP + phosphate + carbamoyl phosphate in the cytosol. rxn07456 (EC 6.3.4.16), encoded by G_PHVUL.009G147600 or G_PHVUL.005G137400.
Subsystem: UREA CYCLE

- H2O + L-glutamine → L-glutamate + ammonium in the cytosol. L-Glutamine amidohydrolase (EC 3.5.1.2, 3.5.1.38), encoded by G_PHVUL.009G147600 or G_PHVUL.005G137400 or G_PHVUL.003G274700 or G_PHVUL.005G044500 or G_PHVUL.011G180900 or G_PHVUL.007G216100 or G_PHVUL.009G053900 or G_PHVUL.001G076400 or G_PHVUL.001G123900 or G_PHVUL.010G001900 or G_PHVUL.006G171100 or G_PHVUL.006G046400 or G_PHVUL.002G290100 or G_PHVUL.008G259900 or G_PHVUL.001G252200 or G_PHVUL.006G069300 or G_PHVUL.002G101900 or G_PHVUL.006G036200 or G_PHVUL.L003946 or G_PHVUL.002G280000 or G_PHVUL.007G091500 or G_PHVUL.002G091800 or G_PHVUL.002G322100.
Subsystem: L-citrulline biosynthesis

- NAD+ + 3-phospho-D-glycerate ⇌ H+ + NADH + 3-phosphooxypyruvate in the cytosol. 3-Phospho-D-glycerate:NAD+ 2-oxidoreductase (EC 1.1.1.95), encoded by G_PHVUL.008G256300 or G_PHVUL.007G040600.
- L-glutamate + 3-phosphooxypyruvate → 2-oxoglutarate + O-phospho-L-serine in the cytosol. 3-Phosphoserine:2-oxoglutarate aminotransferase (EC 2.6.1.52), encoded by G_PHVUL.003G269100 or G_PHVUL.002G115000.
Subsystem: L-cysteine biosynthesis IX (Trichomonas vaginalis)

- beta-D-fructofuranose + UDP-alpha-D-glucose ⇌ H+ + sucrose + UDP in the cytosol. Sucrose synthase (EC 2.4.1.13), no gene assigned.
- a nucleoside diphosphate-glucose + D-fructofuranose ⇌ H+ + a nucleoside diphosphate + sucrose in the cytosol. NDP-glucose:D-fructose 2-alpha-D-glucosyltransferase (EC 2.4.1.13), encoded by G_PHVUL.003G127500 or G_PHVUL.009G223800 or G_PHVUL.009G250800 or G_PHVUL.008G241300 or G_PHVUL.004G142800 or G_PHVUL.001G209600 or G_PHVUL.006G087300.
Subsystem: sucrose degradation II (sucrose synthase)

- H2O + a beta-D-glucosyl-N-acylsphingosine → D-glucopyranose + a sphingosine ceramide in the cytosol. D-Glucosyl-N-acylsphingosine glucohydrolase (EC 3.2.1.45), encoded by G_PHVUL.003G075400 or G_PHVUL.007G134300.
Subsystem: Sphingolipid metabolism

- ATP + glycerol → H+ + ADP + sn-glycerol 3-phosphate in the cytosol. ATP:glycerol 3-phosphotransferase (EC 2.7.1.30), encoded by G_PHVUL.010G157400.
Subsystem: glycerol degradation I

- H2O + NAD+ → 2 H+ + AMP + beta-nicotinamide D-ribonucleotide in the cytosol. NAD+ phosphohydrolase (EC 3.6.1.22), encoded by G_PHVUL.003G019800 or G_PHVUL.003G223562 or G_PHVUL.003G162700 or G_PHVUL.003G024900 or G_PHVUL.003G057301 or G_PHVUL.003G086900 or G_PHVUL.009G197200 or G_PHVUL.011G206450 or G_PHVUL.008G237200 or G_PHVUL.008G288700 or G_PHVUL.004G085676 or G_PHVUL.004G148500 or G_PHVUL.001G229700 or G_PHVUL.006G178500 or G_PHVUL.006G178600 or G_PHVUL.006G139300 or G_PHVUL.006G057600 or G_PHVUL.002G055900 or G_PHVUL.002G331500 or G_PHVUL.002G320500.
Subsystem: pyridine nucleotide cycling (plants)

- an oxidized electron carrier + (R)-2-hydroxyglutarate → 2-oxoglutarate + a reduced two electron carrier in the cytosol. RXN-14932 (EC 1.1.99.39), encoded by G_PHVUL.005G099900 or G_PHVUL.002G112400.
- 2 H2O + NAD+ + 1-piperideine 6-carboxylate ⇌ H+ + NADH + L-2-aminoadipate in the cytosol. RXN-8162, no gene assigned.
Subsystem: L-lysine degradation V

- H2O + L-asparagine → ammonium + L-aspartate in the cytosol. L-Asparagine amidohydrolase (EC 3.5.1.1, 3.5.1.38), encoded by G_PHVUL.009G067800 or G_PHVUL.011G160800 or G_PHVUL.001G025000 or G_PHVUL.011G096700.
Subsystem: L-asparagine degradation I

- D-glucopyranose 6-phosphate → 1D-myo-inositol 3-monophosphate in the cytosol. 1D-myo-inositol-3-phosphate lyase (isomerizing) (EC 5.5.1.4), encoded by G_PHVUL.001G251000 or G_PHVUL.002G261700.
- H2O + 1D-myo-inositol 3-monophosphate → phosphate + myo-inositol in the cytosol. 1D-myo-Inositol 3-phosphate phosphahydrolase (EC 3.1.3.25), no gene assigned.
Subsystem: myo-inositol biosynthesis

- D-glucopyranose + maltotetraose ⇌ maltotriose + maltose in the cytosol. Amylomaltase (maltotriose) (EC 2.4.1.25), encoded by G_PHVUL.009G139500 or G_PHVUL.001G117700.
Subsystem: glycogen degradation I

- ATP + CoA + benzoate → AMP + diphosphate + benzoyl-CoA in the cytosol. Benzoate:CoA ligase (AMP-forming) (EC 6.2.1.25), no gene assigned.
Subsystem: anaerobic aromatic compound degradation (Thauera aromatica)

- 4-(methylsulfanyl)-2-oxobutanoate + L-glutamine ⇌ L-methionine + 2-oxoglutaramate in the cytosol. RXN-15650 (EC 2.6.1.-), encoded by G_PHVUL.009G122900 or G_PHVUL.009G122800 or G_PHVUL.007G216600.
Subsystem: S-methyl-5-thio-alpha-D-ribose 1-phosphate degradation I

- H2O + O-phospho-L-serine → phosphate + L-serine in the cytosol. L-O-Phosphoserine phosphohydrolase (EC 3.1.3.3), no gene assigned.
Subsystem: superpathway of L-serine and glycine biosynthesis I

- NAD+ + (S)-malate → pyruvate + NADH + CO2 in the cytosol. (S)-Malate:NADP+ oxidoreductase(oxaloacetate-decarboxylating) (EC 1.1.1.39), encoded by G_PHVUL.010G094700 or G_PHVUL.010G041000 or G_PHVUL.008G068700 or G_PHVUL.007G233000.
- NAD+ + (S)-malate → pyruvate + NADH + CO2 in the cytosol. 1.1.1.39-RXN (EC 1.1.1.38), encoded by G_PHVUL.008G068700 or G_PHVUL.010G041000 or G_PHVUL.010G094700.
Subsystem: Pyruvate metabolism

- a glycerolipid + oleoyl-CoA → CoA + a [glycerolipid]-oleate in the cytosol. RXN-9670 (EC 2.3.1.23), no gene assigned.
Subsystem: dimorphecolate biosynthesis

- 8 H+ + sulfite + 6 a reduced ferredoxin [iron-sulfur] cluster → 3 H2O + 6 an oxidized ferredoxin [iron-sulfur] cluster + hydrogen sulfide in the cytosol. SULFITE-REDUCTASE-FERREDOXIN-RXN (EC 1.8.7.1), encoded by G_PHVUL.011G021800.
Subsystem: assimilatory sulfate reduction II

- H2O + NAD+ + L-glutamate-5-semialdehyde → 2 H+ + L-glutamate + NADH in the cytosol. L-Glutamate 5-semialdehyde:NAD+ oxidoreductase (EC 1.2.1.88), encoded by G_PHVUL.010G015400 or G_PHVUL.003G192100 or G_PHVUL.008G230300 or G_PHVUL.008G115100 or G_PHVUL.001G236900.
Subsystem: L-arginine degradation I (arginase pathway)

- H+ + H2O + cytidine → ammonium + uridine in the cytosol. Cytidine aminohydrolase (EC 3.5.4.5), encoded by G_PHVUL.004G170900 or G_PHVUL.002G304000.
Subsystem: pyrimidine ribonucleosides salvage II

- H2O + linoleoyl-CoA → H+ + CoA + linoleate in the cytosol. Linoleoyl-CoA hydrolase (EC 3.1.2.-), encoded by G_PHVUL.008G050200 or G_PHVUL.008G065700 or G_PHVUL.008G073300 or G_PHVUL.008G263600 or G_PHVUL.009G160000 or G_PHVUL.003G058900 or G_PHVUL.010G148100 or G_PHVUL.010G093700 or G_PHVUL.010G098200.
Subsystem: vernolate biosynthesis III

- H2O + NAD+ + acetaldehyde → 2 H+ + NADH + acetate in the cytosol. Acetaldehyde:NAD+ oxidoreductase (EC 1.2.1.3), encoded by G_PHVUL.L009143 or G_PHVUL.002G275200 or G_PHVUL.001G072600 or G_PHVUL.004G018000 or G_PHVUL.011G059400 or G_PHVUL.009G226700 or G_PHVUL.009G126400 or G_PHVUL.003G258500 or G_PHVUL.003G113500 or G_PHVUL.003G199100 or G_PHVUL.003G052500 or G_PHVUL.002G314000 or G_PHVUL.002G072100 or G_PHVUL.002G314100 or G_PHVUL.004G162300 or G_PHVUL.004G162200.
Subsystem: hypotaurine degradation

- NADP+ + galactitol ⇌ H+ + NADPH + Galactose in the cytosol. D-Galactose:NADP+ 1-oxidoreductase (EC 1.1.1.21), encoded by G_PHVUL.010G016600 or G_PHVUL.010G016900 or G_PHVUL.010G017000 or G_PHVUL.010G017400 or G_PHVUL.010G016700 or G_PHVUL.010G017200 or G_PHVUL.010G017300 or G_PHVUL.010G016800 or G_PHVUL.010G017100 or G_PHVUL.011G007600 or G_PHVUL.008G091300.
Subsystem: D-galactose degradation IV

- H2O + L-cystathionine → ammonium + L-cysteine + 2-oxobutanoate in the cytosol. CYSTAGLY-RXN (EC 4.4.1.1), encoded by G_PHVUL.007G204900 or G_PHVUL.007G209500 or G_PHVUL.001G222200.
Subsystem: superpathway of L-cysteine biosynthesis (fungi)

- 3 H+ + 2 NADPH + a malonyl-[acp] + a 3-oxohexanoyl-[acp] → H2O + 2 NADP+ + CO2 + a soluble [acyl-carrier protein] + a 3-oxooctanoyl-[acp] in the cytosol. RXN-14972, no gene assigned.
- 2 H+ + 2 NADPH + a 3-oxooctanoyl-[acp] → H2O + 2 NADP+ + an octanoyl-[acp] in the cytosol. RXN-14973, no gene assigned.
Subsystem: octanoyl-[acyl-carrier protein] biosynthesis (mitochondria, yeast)

- ATP + CoA + propanoate → AMP + diphosphate + propanoyl-CoA in the cytosol. Propanoate:CoA ligase (AMP-forming) (EC 6.2.1.17), encoded by G_PHVUL.009G191300.
Subsystem: beta-alanine biosynthesis II

- NAD+ + D-sorbitol 6-phosphate ⇌ H+ + NADH + keto-D-fructose 6-phosphate in the cytosol. D-glucitol-6-phosphate dehydrogenase (EC 1.1.1.140), encoded by G_PHVUL.004G122700.
Subsystem: superpathway of hexitol degradation (bacteria)

- 2-oxoglutarate + L-tryptophan ⇌ L-glutamate + (indol-3-yl)pyruvate in the cytosol. L-Tryptophan:2-oxoglutarate aminotransferase (EC 2.6.1.27), encoded by G_PHVUL.003G203500 or G_PHVUL.009G175300 or G_PHVUL.005G173300 or G_PHVUL.002G059200.
Subsystem: L-tryptophan degradation VIII (to tryptophol)

- D-glucopyranose + an NDP-alpha-D-glucose ⇌ H+ + a nucleoside diphosphate + alpha,alpha-trehalose in the cytosol. ADP-glucose:D-glucose 1-alpha-D-glucosyltransferase (EC 2.4.1.245), encoded by G_PHVUL.009G060600.
Subsystem: trehalose biosynthesis VI

- H2O + NAD+ + benzaldehyde ⇌ 2 H+ + NADH + benzoate in the cytosol. Benzaldehyde:NAD+ oxidoreductase (EC 1.2.1.28), encoded by G_PHVUL.L009143 or G_PHVUL.002G275200 or G_PHVUL.001G072600 or G_PHVUL.004G018000 or G_PHVUL.011G059400 or G_PHVUL.009G226700 or G_PHVUL.009G126400 or G_PHVUL.003G258500 or G_PHVUL.003G113500 or G_PHVUL.003G199100 or G_PHVUL.003G052500 or G_PHVUL.002G314000 or G_PHVUL.002G072100 or G_PHVUL.002G314100 or G_PHVUL.004G162300 or G_PHVUL.004G162200.
- H2O + NADP+ + benzaldehyde ⇌ 2 H+ + NADPH + benzoate in the cytosol. benzaldehyde:NADP+ oxidoreductase (EC 1.2.1.7), encoded by G_PHVUL.002G314000 or G_PHVUL.002G072100 or G_PHVUL.002G314100 or G_PHVUL.004G162300 or G_PHVUL.004G162200.
Subsystem: mandelate degradation I

- H2O + D-glucopyranose 6-phosphate → phosphate + D-glucopyranose in the cytosol. D-Glucose-6-phosphate phosphohydrolase (EC 3.1.3.58), encoded by G_PHVUL.002G004200 or G_PHVUL.002G004300 or G_PHVUL.001G078300 or G_PHVUL.009G221900 or G_PHVUL.009G169900 or G_PHVUL.003G126200.
Subsystem: gluconeogenesis III

- H+ + ATP + (R)-lipoate ⇌ diphosphate + (lipoyl)adenylate in the cytosol. ATP:lipoate adenylyltransferase, encoded by G_PHVUL.008G037200.
Subsystem: lipoate salvage II

- H2O + NAD+ + 4-aminobutanal → 2 H+ + NADH + 4-aminobutanoate in the cytosol. 4-aminobutanal:NAD+ 1-oxidoreductase (EC 1.2.1.19), encoded by G_PHVUL.003G196700 or G_PHVUL.009G182300.
Subsystem: superpathway of L-arginine, putrescine, and 4-aminobutanoate degradation

- H+ + NADPH + glutathione disulfide → NADP+ + 2 glutathione in the cytosol. glutathione:NADP+ oxidoreductase (EC 1.8.1.7), encoded by G_PHVUL.003G101900 or G_PHVUL.004G084094 or G_PHVUL.007G177200.
Subsystem: glutathione-peroxide redox reactions

- ATP + beta-D-fructofuranose ⇌ H+ + ADP + beta-D-fructofuranose 1-phosphate in the cytosol. ATP:D-fructose 1-phosphotransferase (EC 2.7.1.3), encoded by G_PHVUL.007G154700 or G_PHVUL.007G154800.
Subsystem: sucrose degradation V (sucrose alpha-glucosidase)

- H+ + L-arogenate → H2O + CO2 + L-phenylalanine in the cytosol. L-Arogenate hydro-lyase (decarboxylating) (EC 4.2.1.91), encoded by G_PHVUL.003G079600 or G_PHVUL.005G115600 or G_PHVUL.005G127100 or G_PHVUL.011G090400 or G_PHVUL.011G071800 or G_PHVUL.006G149600 or G_PHVUL.006G149500.
Subsystem: L-phenylalanine biosynthesis II

- benzoyl-CoA + benzyl alcohol → CoA + benzylbenzoate in the cytosol. benzoyl-CoA:benzyl alcohol O-benzoyltransferase (EC 2.3.1.196), encoded by G_PHVUL.007G280800 or G_PHVUL.006G098700 or G_PHVUL.006G098300 or G_PHVUL.006G098500 or G_PHVUL.006G098600 or G_PHVUL.006G098800 or G_PHVUL.006G098400 or G_PHVUL.006G098900 or G_PHVUL.002G123400.
Subsystem: volatile benzenoid biosynthesis I (ester formation)

- H2O + alpha-D-glucopyranose 1-phosphate → phosphate + D-glucopyranose in the cytosol. D-Glucose-1-phosphate phosphohydrolase (EC 3.1.3.10), encoded by G_PHVUL.002G004200 or G_PHVUL.002G004300 or G_PHVUL.001G078300 or G_PHVUL.009G221900 or G_PHVUL.009G169900 or G_PHVUL.003G126200.
Subsystem: glucose and glucose-1-phosphate degradation

- H+ + NADPH + (2E)-hexadecenoyl-CoA → NADP+ + palmitoyl-CoA in the cytosol. trans-Hexadec-2-enoyl-CoA reductase (EC 1.3.1.8), encoded by G_PHVUL.008G208700.
Subsystem: sphingosine and sphingosine-1-phosphate metabolism

- L-serine ⇌ H2O + 2-aminoprop-2-enoate in the cytosol. L-Serine hydro-lyase (deaminating), encoded by G_PHVUL.002G288200.
Subsystem: glycine betaine degradation I

- (S)-3-hydroxyhexanoyl-CoA ⇌ H2O + trans-hex-2-enoyl-CoA in the cytosol. (S)-Hydroxyhexanoyl-CoA hydro-lyase (EC 4.2.1.17), encoded by G_PHVUL.003G115100 or G_PHVUL.004G164800 or G_PHVUL.003G096500 or G_PHVUL.003G096400.
Subsystem: pyruvate fermentation to hexanol (engineered)

- H2O + glutathione → L-glutamate + L-cysteinylglycine in the cytosol. glutathione hydralase (periplasmic) (EC 3.4.19.13), encoded by G_PHVUL.004G173700 or G_PHVUL.001G249200.
Subsystem: glutathione degradation (DUG pathway-yeast)

- ATP + a (6S)-5-formyltetrahydrofolate → ADP + phosphate + a 5,10-methenyltetrahydrofolate in the cytosol. 5-FORMYL-THF-CYCLO-LIGASE-RXN (EC 6.3.3.2), encoded by G_PHVUL.003G044600 or G_PHVUL.009G183500 or G_PHVUL.005G107300.
Subsystem: One carbon pool by folate

- N-acetyl-D-glucosamine 6-phosphate → N-acetyl-alpha-D-glucosamine 1-phosphate in the cytosol. N-Acetyl-D-glucosamine 1-phosphate 1,6-phosphomutase (EC 5.4.2.3), encoded by G_PHVUL.002G003600.
Subsystem: UDP-N-acetyl-D-galactosamine biosynthesis II

- 2 H2O + ATP + 5-oxo-L-proline → H+ + ADP + phosphate + L-glutamate in the cytosol. 5-OXOPROLINASE-ATP-HYDROLYSING-RXN (EC 3.5.2.9), encoded by G_PHVUL.002G211700.
Subsystem: Glutathione metabolism

- ATP + CoA + octanoate → AMP + diphosphate + octanoyl-CoA in the cytosol. fatty-acid--CoA ligase (octanoate), peroxisomal (EC 6.2.1.3), encoded by G_PHVUL.006G213700 or G_PHVUL.006G122900 or G_PHVUL.003G111400 or G_PHVUL.003G251300.
Subsystem: octane oxidation

- 2 H+ + AMP + sulfite + an oxidized thioredoxin ⇌ adenosine 5'-phosphosulfate + a reduced thioredoxin in the cytosol. AMP,sulfite:thioredoxin-disulfide oxidoreductase (adenosine-5'-phosphosulfate-forming) (EC 1.8.4.10), encoded by G_PHVUL.003G079800 or G_PHVUL.006G149200.
Subsystem: assimilatory sulfate reduction III

- H+ + hydrogen peroxide + L-ascorbate → 2 H2O + L-dehydro-ascorbate in the cytosol. L-Ascorbate:hydrogen-peroxide oxidoreductase (EC 1.11.1.11), encoded by G_PHVUL.009G093000 or G_PHVUL.009G126500 or G_PHVUL.011G071300 or G_PHVUL.011G035000 or G_PHVUL.008G176700 or G_PHVUL.002G107000 or G_PHVUL.002G104700.
Subsystem: L-ascorbate degradation V

- H+ + linoleoyl-CoA + malonyl-CoA → CoA + CO2 + (11Z,14Z)-3-oxoicosadienoyl-CoA in the cytosol. RXN-16094 (EC 2.3.1.199), no gene assigned.
Subsystem: sciadonate biosynthesis

- H2O + lauroyl-CoA → H+ + CoA + laurate in the cytosol. fatty-acid-CoA thioesterase (dodecanoate) (EC 3.1.2.2), encoded by G_PHVUL.008G050200 or G_PHVUL.008G065700 or G_PHVUL.008G073300 or G_PHVUL.008G263600 or G_PHVUL.009G160000 or G_PHVUL.003G058900 or G_PHVUL.010G148100 or G_PHVUL.010G093700 or G_PHVUL.010G098200.
Subsystem: sporopollenin precursors biosynthesis

- ATP + L-glutamate + ammonium → H+ + ADP + phosphate + L-glutamine in the cytosol. L-Glutamate:ammonia ligase (ADP-forming) (EC 6.3.1.2), encoded by G_PHVUL.008G237400 or G_PHVUL.008G237500 or G_PHVUL.004G148300 or G_PHVUL.007G152500 or G_PHVUL.001G229500 or G_PHVUL.006G155800.
Subsystem: ammonia assimilation cycle III

- H2O + oxygen + sulfite → hydrogen peroxide + sulfate in the cytosol. Sulfite:oxygen oxidoreductase (EC 1.8.3.1), encoded by G_PHVUL.004G054200.
Subsystem: sulfite oxidation IV

- ATP + CoA + linoleate → AMP + diphosphate + linoleoyl-CoA in the cytosol. RXN-9673 (EC 6.2.1.3), encoded by G_PHVUL.002G297800 or G_PHVUL.002G164000 or G_PHVUL.006G005500 or G_PHVUL.006G057300 or G_PHVUL.006G005400 or G_PHVUL.007G212500 or G_PHVUL.007G054900 or G_PHVUL.008G163100 or G_PHVUL.008G115400 or G_PHVUL.011G049400 or G_PHVUL.011G020200 or G_PHVUL.009G124800 or G_PHVUL.003G010600 or G_PHVUL.003G036600 or G_PHVUL.010G148300.
Subsystem: gamma-linolenate biosynthesis II (animals)

- 3 H2O + GTP → 2 H+ + diphosphate + formate + 2,5-diamino-6-(5-phospho-D-ribosylamino)pyrimidin-4(3H)-one in the cytosol. GTP 7,8-8,9-dihydrolase (pyrophosphate-forming) (EC 3.5.4.25), encoded by G_PHVUL.006G204200 or G_PHVUL.002G260600 or G_PHVUL.002G210900 or G_PHVUL.L002143.
Subsystem: flavin biosynthesis III (fungi)

- H2O + NADP+ + (S)-lactaldehyde ⇌ 2 H+ + NADPH + (S)-lactate in the cytosol. NADP+ L-lactaldehyde dehydrogenase (EC 1.2.1.-), encoded by G_PHVUL.002G314000 or G_PHVUL.002G072100 or G_PHVUL.002G314100 or G_PHVUL.004G162300 or G_PHVUL.004G162200.
Subsystem: L-rhamnose degradation II

- an oxidized electron carrier + 5alpha-androstane-3,17-dione ⇌ a reduced two electron carrier + androst-4-ene-3,17-dione in the cytosol. 17beta-hydroxysteroid:NADP+ 17-oxidoreductase (EC 1.3.99.5), encoded by G_PHVUL.002G329000.
Subsystem: superpathway of testosterone and androsterone degradation

- D-serine → H2O + 2-aminoprop-2-enoate in the cytosol. RXN-15581, encoded by G_PHVUL.002G288200.
Subsystem: D-serine metabolism

- 2 H+ + 2-oxoglutarate + L-glutamine + 2 a reduced ferredoxin [iron-sulfur] cluster → 2 L-glutamate + 2 an oxidized ferredoxin [iron-sulfur] cluster in the cytosol. L-glutamate:ferredoxin oxidoreductase (transaminating) (EC 1.4.7.1), encoded by G_PHVUL.001G123900.
Subsystem: superpathway of ammonia assimilation (plants)

- NAD+ + an arachidoyl-[acp] ⇌ H+ + NADH + a (2E)-icos-2-enoyl-[acp] in the cytosol. trans-eicos-2-enoyl-[acyl-carrier protein] reductase (NADPH, B-specific) (EC 1.3.1.9), encoded by G_PHVUL.006G205400 or G_PHVUL.008G134300 or G_PHVUL.011G030400.
Subsystem: superpathway of mycolate biosynthesis

- H2O + 2-aminoprop-2-enoate → pyruvate + ammonium in the cytosol. 2-Aminoacrylate aminohydrolase, no gene assigned.
Subsystem: alliin metabolism

- H+ + NADPH + (2E,6E)-farnesal → NADP+ + (2E,6E)-farnesol in the cytosol. 2-trans,6-trans-farnesol:NADP+ 1-oxidoreductase (EC 1.1.1.216), no gene assigned.
Subsystem: juvenile hormone III biosynthesis I

- L-glutamine + aldehydo-D-ribose 5-phosphate + D-glyceraldehyde 3-phosphate → H+ + 3 H2O + phosphate + L-glutamate + pyridoxal 5'-phosphate in the cytosol. D-ribose 5-phosphate,D-glyceraldehyde 3-phosphate pyridoxal 5'-phosphate-lyase (EC 4.3.3.6), encoded by G_PHVUL.006G171100 or G_PHVUL.010G001900.
Subsystem: pyridoxal 5'-phosphate biosynthesis II

- D-sedoheptulose 7-phosphate + D-glyceraldehyde 3-phosphate ⇌ beta-D-fructofuranose 6-phosphate + D-erythrose 4-phosphate in the cytosol. Sedoheptulose-7-phosphate:D-glyceraldehyde-3-phosphate (EC 2.2.1.2), encoded by G_PHVUL.003G218000 or G_PHVUL.008G003600 or G_PHVUL.007G006600 or G_PHVUL.002G281000.
Subsystem: pentose phosphate pathway (non-oxidative branch)

- ATP + guanosine → H+ + ADP + GMP in the cytosol. ATP:inosine 5'-phosphotransferase (EC 2.7.1.73), no gene assigned.
Subsystem: superpathway of guanine and guanosine salvage

- H2O + FMN → phosphate + riboflavin in the cytosol. Riboflavin-5-phosphate phosphohydrolase (acid optimum) (EC 3.1.3.102), encoded by G_PHVUL.008G055700.
Subsystem: Riboflavin metabolism

- H2O + phosphocholine → phosphate + choline in the cytosol. Phosphocholine phosphohydrolase (EC 3.1.3.75), encoded by G_PHVUL.010G140900 or G_PHVUL.010G141200 or G_PHVUL.010G140800 or G_PHVUL.010G141050 or G_PHVUL.005G160800 or G_PHVUL.005G160900 or G_PHVUL.002G304600.
Subsystem: choline biosynthesis I

- CTP + phytol → H+ + CDP + phytyl monophosphate in the cytosol. CTP:phytol O-phosphotransferase (EC 2.7.1.182), encoded by G_PHVUL.007G144700.
Subsystem: phytol salvage pathway

- L-glutamate + N-acetyl-L-ornithine → L-ornithine + N-acetyl-L-glutamate in the cytosol. N2-Acetyl-L-ornithine:L-glutamate N-acetyltransferase (EC 2.3.1.35), encoded by G_PHVUL.007G158000.
Subsystem: L-arginine biosynthesis II (acetyl cycle)

- H2O + 1-[18-hydroxyoeoyl]-2-[18-hydroxy-lioleoyl]-sn-glycerol 3-phosphate ⇌ phosphate + 1-[18-hydroxyoeoyl]-2-[18-hydroxy-linoleoyl]-sn-glycerol in the cytosol. RXN-16121 (EC 3.1.3.4), encoded by G_PHVUL.002G033600 or G_PHVUL.006G072700 or G_PHVUL.001G021400 or G_PHVUL.001G171900 or G_PHVUL.001G200400 or G_PHVUL.007G164600 or G_PHVUL.007G032700 or G_PHVUL.007G032600 or G_PHVUL.007G160600 or G_PHVUL.008G008500 or G_PHVUL.011G072400 or G_PHVUL.009G064400 or G_PHVUL.003G218300 or G_PHVUL.003G031400.
Subsystem: stigma estolide biosynthesis

- pyruvate + L-serine ⇌ L-alanine + hydroxypyruvate in the cytosol. L-Serine:pyruvate aminotransferase (EC 2.6.1.51), encoded by G_PHVUL.006G029100.
Subsystem: L-serine biosynthesis II

- L-threonine → glycine + acetaldehyde in the cytosol. L-Threonine acetaldehyde-lyase (EC 4.1.2.48, 4.1.2.5), encoded by G_PHVUL.L002060 or G_PHVUL.006G105400.
Subsystem: glycine biosynthesis IV

- 2 H+ + an oxidized electron carrier + 2 L-ascorbate → a reduced two electron carrier + 2 monodehydroascorbate radical in the cytosol. ascorbate oxidase, no gene assigned.
Subsystem: ascorbate recycling (cytosolic)

- 2-oxoglutarate + L-aspartate ⇌ L-glutamate + oxaloacetate in the cytosol. L-Aspartate:2-oxoglutarate aminotransferase (EC 2.6.1.1), encoded by G_PHVUL.010G067200 or G_PHVUL.009G106800 or G_PHVUL.011G127800 or G_PHVUL.004G126400 or G_PHVUL.001G250600 or G_PHVUL.001G250500 or G_PHVUL.001G047001 or G_PHVUL.002G262100.
Subsystem: L-asparagine degradation III (mammalian)

- gamma-L-glutamyl 5-phosphate → H+ + phosphate + 5-oxo-L-proline in the cytosol. RXN-19022, no gene assigned.
Subsystem: 5-oxo-L-proline metabolism

- keto-D-fructose 6-phosphate ⇌ beta-D-fructofuranose 6-phosphate in the cytosol. RXN-14812, no gene assigned.
Subsystem: lincomycin A biosynthesis

- H2O + ATP + L-aspartate + L-glutamine → H+ + L-glutamate + AMP + diphosphate + L-asparagine in the cytosol. L-aspartate:L-glutamine amido-ligase (AMP-forming) (EC 6.3.5.4), encoded by G_PHVUL.002G101900 or G_PHVUL.006G069300 or G_PHVUL.001G252200 or G_PHVUL.008G259900.
Subsystem: superpathway of L-asparagine biosynthesis

- H+ + oxaloacetate → pyruvate + CO2 in the cytosol. Oxaloacetate carboxy-lyase (EC 4.1.1.112), encoded by G_PHVUL.003G106800 or G_PHVUL.008G054050 or G_PHVUL.006G196200 or G_PHVUL.010G094700 or G_PHVUL.010G041000 or G_PHVUL.008G068700 or G_PHVUL.010G145500 or G_PHVUL.009G111500 or G_PHVUL.005G166400 or G_PHVUL.004G170800 or G_PHVUL.007G140600 or G_PHVUL.002G309600.
Subsystem: methylgallate degradation

- 2-oxoglutarate + L,L-diaminopimelate ⇌ H+ + H2O + L-glutamate + (S)-2,3,4,5-tetrahydrodipicolinate in the cytosol. LL-2,6-diaminoheptanedioate:2-oxoglutarate aminotransferase (EC 2.6.1.83), encoded by G_PHVUL.008G169600 or G_PHVUL.002G217100.
Subsystem: L-lysine biosynthesis VI

- H+ + ADP + sulfate ⇌ phosphate + adenosine 5'-phosphosulfate in the cytosol. ADP:sulfate adenylyltransferase (EC 2.7.7.5), encoded by G_PHVUL.002G062701.
Subsystem: sulfite oxidation II

- H2O + alpha,alpha-trehalose 6-phosphate → phosphate + alpha,alpha-trehalose in the cytosol. Trehalose-6-phosphate phosphohydrolase (EC 3.1.3.12), encoded by G_PHVUL.010G112900 or G_PHVUL.003G016300 or G_PHVUL.003G150400 or G_PHVUL.003G053000 or G_PHVUL.003G218200 or G_PHVUL.003G198800 or G_PHVUL.009G180300 or G_PHVUL.009G029800 or G_PHVUL.009G054400 or G_PHVUL.005G008300 or G_PHVUL.005G164600 or G_PHVUL.011G006000 or G_PHVUL.008G172400 or G_PHVUL.001G251300 or G_PHVUL.002G254600.
Subsystem: glycogen biosynthesis III (from alpha-maltose 1-phosphate)

- H2O + oxygen + putrescine → ammonium + hydrogen peroxide + 4-aminobutanal in the cytosol. Putrescine:oxygen oxidoreductase (deaminating) (EC 1.4.3.10), encoded by G_PHVUL.003G106200 or G_PHVUL.007G056600.
Subsystem: putrescine degradation IV